# Cardiolipin Biosynthesis CL(13:0/i-17:0/21:0/22:0) (SMP0272699)

Organism: Mus musculus
Category: Metabolite Pathway / Metabolic

## Description
Cardiolipin (CL) is an important component of the inner mitochondrial membrane where it constitutes about 20% of the total lipid composition. It is essential for the optimal function of numerous enzymes that are involved in mitochondrial energy metabolism (Wikipedia). Cardiolipin biosynthesis occurs mainly in the mitochondria, but there also exists an alternative synthesis route for CDP-diacylglycerol that takes place in the endoplasmic reticulum. This second route may supplement this pathway. All membrane-localized enzymes are coloured dark green in the image. First, dihydroxyacetone phosphate (or glycerone phosphate) from glycolysis is used by the cytosolic enzyme glycerol-3-phosphate dehydrogenase [NAD(+)] to synthesize sn-glycerol 3-phosphate. Second, the mitochondrial outer membrane enzyme glycerol-3-phosphate acyltransferase esterifies an acyl-group to the sn-1 position of sn-glycerol 3-phosphate to form 1-acyl-sn-glycerol 3-phosphate (lysophosphatidic acid or LPA). Third, the enzyme 1-acyl-sn-glycerol-3-phosphate acyltransferase converts LPA into phosphatidic acid (PA or 1,2-diacyl-sn-glycerol 3-phosphate) by esterifying an acyl-group to the sn-2 position of the glycerol backbone. PA is then transferred to the inner mitochondrial membrane to continue cardiolipin synthesis. Fourth, magnesium-dependent phosphatidate cytidylyltransferase catalyzes the conversion of PA into CDP-diacylglycerol. Fifth, CDP-diacylglycerol--glycerol-3-phosphate 3-phosphatidyltransferase synthesizes phosphatidylglycerophosphate (PGP). Sixth, phosphatidylglycerophosphatase and protein-tyrosine phosphatase dephosphorylates PGP to form phosphatidylglycerol (PG). Last, cardiolipin synthase catalyzes the synthesis of cardiolipin by transferring a phosphatidyl group from a second CDP-diacylglycerol to PG. It requires a divalent metal cation cofactor.

## References
PMID 3027100, PMID 3755721, PMID 3015943, PMID 1721057, PMID 16682971, PMID 16141072